Generated from BioCyc Pathway/Genome Database (ErlonMendes/Engenharia-Quimica-MATLAB): L-tryptophan biosynthesis
Organism: Clostridium acetobutylicum ATCC 824
6 reactions and 6 genes.

1. Chorismate pyruvate-lyase (amino-accepting) (ANTHRANSYN-RXN), EC 4.1.3.27
   chorismate + L-glutamine → H+ + anthranilate + L-glutamate + pyruvate  (CCO-CYTOSOL)
   Genes: CA_C3163

2. N-(5-Phospho-D-ribosyl)anthranilate:pyrophosphate (PRTRANS-RXN), EC 2.4.2.18
   anthranilate + 5-phospho-alpha-D-ribose 1-diphosphate → N-(5-phosphoribosyl)-anthranilate + diphosphate  (CCO-CYTOSOL)
   Genes: (CA_C3161) or (CA_C3163)

3. N-(5-Phospho-beta-D-ribosyl)anthranilate ketol-isomerase (PRAISOM-RXN), EC 5.3.1.24
   N-(5-phosphoribosyl)-anthranilate → 1-(o-carboxyphenylamino)-1'-deoxyribulose 5'-phosphate  (CCO-CYTOSOL)
   Genes: CA_C3159

4. 1-(2-Carboxyphenylamino)-1-deoxy-D-ribulose-5-phosphate (IGPSYN-RXN), EC 4.1.1.48
   H+ + 1-(o-carboxyphenylamino)-1'-deoxyribulose 5'-phosphate → (1S,2R)-1-C-(indol-3-yl)glycerol 3-phosphate + CO2 + H2O  (CCO-CYTOSOL)
   Genes: CA_C3160

5. (1S,2R)-1-C-(indol-3-yl)glycerol 3-phosphate (RXN0-2381), EC 4.1.2.8
   (1S,2R)-1-C-(indol-3-yl)glycerol 3-phosphate → indole + D-glyceraldehyde 3-phosphate  (CCO-CYTOSOL)
   Genes: (CA_C3157) or (CA_C3158)

6. L-Serine hydro-lyase (adding indoleglycerol-phosphate) (RXN0-2382), EC 4.2.1.122
   L-serine + indole → L-tryptophan + H2O  (CCO-CYTOSOL)
   Genes: (CA_C3157) or (CA_C3158)